One subsystem of 160490.10 (emmamglass/PATHGENN), a genome-scale metabolic model of Streptococcus pyogenes M1 GAS: 6 reactions and 4 genes.
The model file names no subsystems; reactions are grouped by the subsystem or pathway that their identifiers have in BiGG, VMH, KEGG or MetaCyc, so a group may be only a fragment of its pathway.
The model names genes by KEGG entries, such as too:C7K38_03785. These are probably homologs, not this organism's own genes.

1. rxn03706, EC 1.13.11.2
   4-Chlorocatechol + O2 -> 5-Chloro-2-hydroxymuconic semialdehyde + H+  (cytosol)
   Genes: too:C7K38_03785 or spy:SPy_2103

2. 1,3,4,6-Tetrachloro-1,4-cyclohexadiene chlorohydrolase, EC 3.8.1.5
   1,3,4,6-Tetrachloro-1,4-cyclohexadiene + H2O <-> H+ + Cl- + 2,4,5-Trichloro-2,5-cyclohexadiene-1-ol  (cytosol)
   Genes: dia:Dtpsy_1592

3. LINB2-RXN, EC 3.8.1.5
   2,4,5-Trichloro-2,5-cyclohexadiene-1-ol + H2O <-> 2,5-Dichloro-2,5-cyclohexadiene-1,4-diol + H+ + Cl-  (cytosol)
   Genes: dia:Dtpsy_1592

4. beta-hexachlorocyclohexane halidohydrolase, EC 3.8.1.5
   beta-BHC + H2O <-> beta-2,3,4,5,6-Pentachlorocyclohexanol + H+ + Cl-  (cytosol)
   Genes: dia:Dtpsy_1592

5. beta-2,3,4,5,6-Pentachlorocyclohexanol halidohydrolase, EC 3.8.1.5
   H2O + beta-2,3,4,5,6-Pentachlorocyclohexanol <-> beta-2,3,5,6-Tetrachloro-1,4-cyclohexanediol + H+ + Cl-  (cytosol)
   Genes: dia:Dtpsy_1592

6. Chloroacetic acid halidohydrolase, EC 3.8.1.2, 3.8.1.3
   Chloroacetic acid + H2O <-> Glycolate + H+ + Cl-  (cytosol)
   Genes: esi:Exig_0162

Subsystem: Chlorocyclohexane and chlorobenzene degradation